# Cardiolipin Biosynthesis CL(i-14:0/i-16:0/i-19:0/24:0) (PW545095)

Organism: Mus musculus
Category: Metabolic
Propagated by homology from PW464882

## Reactions among these elements
1. Dihydroxyacetone phosphate + NADH => Glycerol 3-phosphate + NAD; enzyme: Glycerol-3-phosphate dehydrogenase [NAD(+)], cytoplasmic (Gpd1)
2. Isotetradecanoyl-CoA + Glycerol 3-phosphate => Coenzyme A + LysoPA(i-14:0/0:0); enzyme: Glycerol-3-phosphate acyltransferase
3. LysoPA(i-14:0/0:0) + Isohexadecanoyl-CoA => PA(i-14:0/i-16:0) + Coenzyme A; enzyme: 1-Acyl-sn-glycerol-3-phosphate acyltransferase epsilon
4. Cytidine triphosphate + PA(i-14:0/i-16:0) => Pyrophosphate + CDP-DG(i-14:0/i-16:0); enzyme: Phosphatidate cytidylyltransferase 2
5. CDP-DG(i-14:0/i-16:0) + Glycerol 3-phosphate => PGP(i-14:0/i-16:0) + Cytidine monophosphate; enzyme: CDP-diacylglycerol--glycerol-3-phosphate 3-phosphatidyltransferase, mitochondrial

## Proteins
Glycerol-3-phosphate dehydrogenase [NAD(+)], cytoplasmic (Gpd1, P13707); Glycerol-3-phosphate dehydrogenase [NAD(+)], cytoplasmic (Gpd1, Q5DTS5); 1-Acyl-sn-glycerol-3-phosphate acyltransferase epsilon (Agpat5, Q9D1E8); 1-acyl-sn-glycerol-3-phosphate acyltransferase epsilon (Agpat5, Q8CGN6); Phosphatidate cytidylyltransferase 2 (Cds2, Q99L43); Phosphatidate cytidylyltransferase 2 (Cds2, Q6NSU1); CDP-diacylglycerol--glycerol-3-phosphate 3-phosphatidyltransferase, mitochondrial (Pgs1, Q8BHF7); CDP-diacylglycerol--glycerol-3-phosphate 3-phosphatidyltransferase, mitochondrial (Pgs1, Q8R4R7); Phosphatidylglycerophosphatase and protein-tyrosine phosphatase 1 (Ptpmt1, Q66GT5); Phosphatidylglycerophosphatase and protein-tyrosine phosphatase 1 (Ptpmt1, Q9D622); Glycerol-3-phosphate acyltransferase; Cardiolipin synthase

## Genes in the diagram
Gpam, Crls1

## Metabolites
CDP-DG(i-14:0/i-16:0); Coenzyme A; Cytidine monophosphate; Cytidine triphosphate; Dihydroxyacetone phosphate; Glycerol 3-phosphate; Hydrogen Ion; Isohexadecanoyl-CoA; Isotetradecanoyl-CoA; LysoPA(i-14:0/0:0); NAD; NADH; PA(i-14:0/i-16:0); PG(16:0/16:0); PGP(i-14:0/i-16:0); Phosphate; Pyrophosphate; Water

## Description
Cardiolipin (CL) is an important component of the inner mitochondrial membrane where it constitutes about 20% of the total lipid composition. It is essential for the optimal function of numerous enzymes that are involved in mitochondrial energy metabolism (Wikipedia). Cardiolipin biosynthesis occurs mainly in the mitochondria, but there also exists an alternative synthesis route for CDP-diacylglycerol that takes place in the endoplasmic reticulum. This second route may supplement this pathway. All membrane-localized enzymes are coloured dark green in the image. First, dihydroxyacetone phosphate (or glycerone phosphate) from glycolysis is used by the cytosolic enzyme glycerol-3-phosphate dehydrogenase [NAD(+)] to synthesize sn-glycerol 3-phosphate. Second, the mitochondrial outer membrane enzyme glycerol-3-phosphate acyltransferase esterifies an acyl-group to the sn-1 position of sn-glycerol 3-phosphate to form 1-acyl-sn-glycerol 3-phosphate (lysophosphatidic acid or LPA). Third, the enzyme 1-acyl-sn-glycerol-3-phosphate acyltransferase converts LPA into phosphatidic acid (PA or 1,2-diacyl-sn-glycerol 3-phosphate) by esterifying an acyl-group to the sn-2 position of the glycerol backbone. PA is then transferred to the inner mitochondrial membrane to continue cardiolipin synthesis. Fourth, magnesium-dependent phosphatidate cytidylyltransferase catalyzes the conversion of PA into CDP-diacylglycerol. Fifth, CDP-diacylglycerol--glycerol-3-phosphate 3-phosphatidyltransferase synthesizes phosphatidylglycerophosphate (PGP). Sixth, phosphatidylglycerophosphatase and protein-tyrosine phosphatase dephosphorylates PGP to form phosphatidylglycerol (PG). Last, cardiolipin synthase catalyzes the synthesis of cardiolipin by transferring a phosphatidyl group from a second CDP-diacylglycerol to PG. It requires a divalent metal cation cofactor.